Fatty acid synthesis in Homo sapiens (part 2 of 2)
Subsystem of Context-specific HBEC model from Recon3D via FASTCORE (MSBIDynamics/HMPV-Host-VBOF), a genome-scale metabolic model of Homo sapiens. It holds 278 reactions and 63 genes.

- H+ + NADPH + 3-Oxoheptadecanoyl-ACP -> NADP+ + 3-Hydroxyheptadecanoyl-ACP in the cytoplasm. Fatty-Acid Synthase (EC 2.3.1.85), encoded by FASN.
- 3-Hydroxyheptadecanoyl-ACP -> H2O + (2E)-Heptadecenoyl-ACP in the cytoplasm. Fatty-Acid Synthase (EC 2.3.1.85), encoded by FASN.
- H+ + NADPH + (2E)-Heptadecenoyl-ACP -> NADP+ + Heptadecanoyl-ACP in the cytoplasm. Fatty-Acid Synthase (EC 2.3.1.85), encoded by FASN.
- H2O + Heptadecanoyl-ACP -> Acyl Carrier Protein + Margaric Acid in the cytoplasm. Oleoyl-[Acyl-Carrier-Protein] Hydrolase (EC 3.1.2.14, 2.3.1.85), encoded by OLAH or FASN.
- H+ + NADPH + 3-Oxostearoyl-ACP -> NADP+ + 3-Hydroxystearoyl-ACP in the cytoplasm. Fatty Acid Synthase Polyunsaturated Fatty Acid Biosynthesis (EC 2.3.1.85), encoded by FASN. PMID 11750882, 4452359, 6137188, 7567999, 7834997, 8962082.
- 3-Hydroxystearoyl-ACP -> H2O + (2E)-Octadecenoyl-ACP in the cytoplasm. Fatty Acid Synthase Polyunsaturated Fatty Acid Biosynthesis (EC 2.3.1.85), encoded by FASN. PMID 7567999.
- H+ + NADPH + (2E)-Octadecenoyl-ACP -> NADP+ + Stearoyl-ACP in the cytoplasm. Fatty Acid Synthase Polyunsaturated Fatty Acid Biosynthesis (EC 2.3.1.85), encoded by FASN. PMID 7567999.
- H2O + Stearoyl-ACP -> Acyl Carrier Protein + Stearidonic Acid C18:4, N-3 in the cytoplasm. Oleoyl-Acp Hydrolase (EC 2.3.1.85), encoded by OLAH. PMID 7567999.
- H+ + Malonyl Coenzyme A + Arachidoyl Coenzyme A -> CO2 + CoA + 3-Oxodocosanoyl Coenzyme A in the extracellular. RE0569, encoded by LOXL2. PMID 10479480.
- H+ + Malonyl Coenzyme A + Palmitoleyl Coenzyme A -> CO2 + CoA + 3-Oxo-Cis-9-Octadecenoyl Coenzyme A in the endoplasmic_reticulum. RE3241 (EC 2.3.1.16), encoded by ELOVL1 or ELOVL6 or ELOVL5 or ELOVL2. PMID 10970790.
- H+ + NADPH + 3-Oxo-Cis-9-Octadecenoyl Coenzyme A <-> NADP+ + 3(S)-Hydroxy-Cis-9-Octadecenoyl Coenzyme A in the endoplasmic_reticulum. RE3242 (EC 4.2.1.17), encoded by ELOVL1. PMID 10970790.
- 3(S)-Hydroxy-Cis-9-Octadecenoyl Coenzyme A <-> H2O + Trans,Cis-2,9-Octadecadienoyl Coenzyme A in the endoplasmic_reticulum. RE3243 (EC 4.2.1.17), encoded by ELOVL1. PMID 10970790, 11567032, 2114179.
- H+ + NADPH + Trans,Cis-2,9-Octadecadienoyl Coenzyme A <-> NADP+ + Octadecenoyl Coenzyme A (N-C18:1 Coenzyme A) in the endoplasmic_reticulum. RE3244, encoded by ELOVL1. PMID 10970790.
- H+ + Malonyl Coenzyme A + Octadecenoyl Coenzyme A (N-C18:1 Coenzyme A) -> CO2 + CoA + 3-Oxo-11-Cis-Eicosenoyl Coenzyme A in the endoplasmic_reticulum. RE3224, encoded by ELOVL1 or ELOVL6 or ELOVL5 or ELOVL2. PMID 10970790.
- H+ + NADPH + 3-Oxo-11-Cis-Eicosenoyl Coenzyme A <-> NADP+ + 3(S)-Hydroxy-11-Cis-Eicosenoyl Coenzyme A in the endoplasmic_reticulum. RE3227, encoded by ELOVL1. PMID 10970790.
- 3(S)-Hydroxy-11-Cis-Eicosenoyl Coenzyme A <-> H2O + Trans,Cis-2,11-Eicosadienoyl Coenzyme A in the endoplasmic_reticulum. RE3228, encoded by ELOVL1. PMID 10970790.
- H+ + NADPH + Trans,Cis-2,11-Eicosadienoyl Coenzyme A <-> NADP+ + 11Z-Eicosenoyl Coenzyme A in the endoplasmic_reticulum. RE3229, encoded by ELOVL1. PMID 10970790.
- H+ + Malonyl Coenzyme A + 11Z-Eicosenoyl Coenzyme A -> CO2 + CoA + 3-Oxo-13Cis-Docosenoyl Coenzyme A in the endoplasmic_reticulum. RE3225, encoded by ELOVL1 or ELOVL6 or ELOVL5 or ELOVL2. PMID 10970790.
- H+ + NADPH + 3-Oxo-13Cis-Docosenoyl Coenzyme A <-> NADP+ + 3(S)-Hydroxy-13Cis-Docosenoyl Coenzyme A in the endoplasmic_reticulum. RE3230, encoded by ELOVL1. PMID 10970790.
- 3(S)-Hydroxy-13Cis-Docosenoyl Coenzyme A <-> H2O + Trans,Cis-2,13-Docosadienoyl Coenzyme A in the endoplasmic_reticulum. RE3231, encoded by ELOVL1. PMID 10970790.
- H+ + NADPH + Trans,Cis-2,13-Docosadienoyl Coenzyme A <-> NADP+ + Docosenoyl Coenzyme A in the endoplasmic_reticulum. RE3232, encoded by ELOVL1. PMID 10970790.
- H+ + Malonyl Coenzyme A + Docosenoyl Coenzyme A -> CO2 + CoA + 3-Oxo-Cis-15-Tetracosaenoyl Coenzyme A in the endoplasmic_reticulum. RE3226, encoded by ELOVL1 or ELOVL6 or ELOVL5 or ELOVL2. PMID 10970790.
- H+ + NADPH + 3-Oxo-Cis-15-Tetracosaenoyl Coenzyme A <-> NADP+ + 3(S)-Hydroxy-Cis-15-Tetracosaenoyl Coenzyme A in the endoplasmic_reticulum. RE3234 (EC 1.1.1.35), encoded by ELOVL1. PMID 10970790.
- 3(S)-Hydroxy-Cis-15-Tetracosaenoyl Coenzyme A <-> H2O + Trans,Cis-2,15-Tetracosadienoyl Coenzyme A in the endoplasmic_reticulum. RE3235 (EC 1.1.1.35), encoded by ELOVL1. PMID 10970790.
- H+ + NADPH + Trans,Cis-2,15-Tetracosadienoyl Coenzyme A <-> NADP+ + Cis-15-Tetracosenoyl Coenzyme A in the endoplasmic_reticulum. RE3236, encoded by ELOVL1. PMID 10970790.
- ATP + CoA + Nervonic Acid <-> AMP + Diphosphate + Cis-15-Tetracosenoyl Coenzyme A in the endoplasmic_reticulum. Long-Chain-Fatty-Acid Coenzyme A Ligase (EC 6.2.1.3), encoded by ACSL4 or ACSBG1 or ACSL3 or ACSBG2 or SLC27A2 or ACSL1 or ACSL6 or ACSL5.
- ATP + CoA + 13-Docosenoate <-> AMP + Diphosphate + Docosenoyl Coenzyme A in the endoplasmic_reticulum. Long-Chain-Fatty-Acid Coenzyme A Ligase (EC 6.2.1.3), encoded by ACSL4 or ACSBG1 or ACSL3 or ACSBG2 or SLC27A2 or ACSL1 or ACSL6 or ACSL5.
- ATP + CoA + 11-Cis-Eicosenoate <-> AMP + Diphosphate + 11Z-Eicosenoyl Coenzyme A in the endoplasmic_reticulum. Long-Chain-Fatty-Acid Coenzyme A Ligase (EC 6.2.1.3), encoded by ACSL4 or ACSBG1 or ACSL3 or ACSBG2 or SLC27A2 or ACSL1 or ACSL6 or ACSL5.
- ATP + CoA + Butyrate <-> AMP + Diphosphate + Butanoyl Coenzyme A in the cytoplasm. Carboxylic Acid:Coa Ligase (AMP-Forming) (EC 6.2.1.2), encoded by ACSM3 or ACSM2B or ACSM1 or ACSM5 or ACSM2A or ACSM4. KEGG R00389.
- ATP + CoA + Valeric Acid <-> AMP + Diphosphate + Pentanoyl Coenzyme A in the cytoplasm. Butyrate Coenzyme A Ligase (EC 6.2.1.2), encoded by ACSM3 or ACSM2B or ACSM1 or ACSM5 or ACSM2A or ACSM4.
- ATP + CoA + Caproic Acid <-> AMP + Diphosphate + Hexanoyl Coenzyme A (N-C6:0Coenzyme A) in the cytoplasm. Butyrate Coenzyme A Ligase (EC 6.2.1.2), encoded by ACSM3 or ACSM2B or ACSM1 or ACSM5 or ACSM2A or ACSM4.
- ATP + CoA + Heptylic Acid <-> AMP + Diphosphate + Heptanoyl Coenzyme A in the cytoplasm. Butyrate Coenzyme A Ligase (EC 6.2.1.2), encoded by ACSM3 or ACSM2B or ACSM1 or ACSM5 or ACSM2A or ACSM4.
- ATP + CoA + Undecylic Acid <-> AMP + Diphosphate + Undecanoyl Coenzyme A in the cytoplasm. Butyrate Coenzyme A Ligase (EC 6.2.1.2), encoded by ACSM3 or ACSM2B or ACSM1 or ACSM5 or ACSM2A or ACSM4.
- ATP + CoA + 10Z-Heptadecenoic Acid <-> AMP + Diphosphate + 10Z-Heptadecenoyl Coenzyme A in the cytoplasm. Long-Chain-Fatty-Acid Coenzyme A Ligase (EC 6.2.1.3), encoded by ACSL4 or ACSBG1 or ACSL3 or ACSBG2 or SLC27A2 or ACSL1 or ACSL6 or ACSL5.
- ATP + CoA + 9Z-Heptadecenoic Acid <-> AMP + Diphosphate + 9Z-Heptadecenoyl Coenzyme A in the cytoplasm. Long-Chain-Fatty-Acid Coenzyme A Ligase (EC 6.2.1.3), encoded by ACSL4 or ACSBG1 or ACSL3 or ACSBG2 or SLC27A2 or ACSL1 or ACSL6 or ACSL5.
- ATP + CoA + Nonadecanoic Acid <-> AMP + Diphosphate + Nonadecanoyl Coenzyme A in the cytoplasm. Long-Chain-Fatty-Acid Coenzyme A Ligase (EC 6.2.1.3), encoded by ACSL4 or ACSBG1 or ACSL3 or ACSBG2 or SLC27A2 or ACSL1 or ACSL6 or ACSL5.
- H+ + Malonyl Coenzyme A + Nonadecanoyl Coenzyme A -> CO2 + CoA + 3-Oxoheneicosanoyl Coenzyme A in the cytoplasm. Very-Long-Chain 3-Oxoacyl Coenzyme A Synthase (EC 2.3.1.199), encoded by ELOVL5 or ELOVL1 or ELOVL4 or ELOVL3 or ELOVL7 or ELOVL6 or ELOVL2. PMID 10479480.
- H+ + NADPH + 3-Oxoheneicosanoyl Coenzyme A -> NADP+ + 3-Hydroxyheneicosanoyl Coenzyme A in the cytoplasm. Very-Long-Chain 3-Oxoacyl Coenzyme A Reductase (EC 1.1.1.330), encoded by HSD17B12. PMID 10479480.
- 3-Hydroxyheneicosanoyl Coenzyme A -> H2O + (2E)-Heneicosenoyl Coenzyme A in the cytoplasm. Very-Long-Chain (3R)-3-Hydroxyacyl Coenzyme A Dehydratase (EC 4.2.1.134), encoded by HACD3 or HIGD2A or HACD1 or HACD4 or HACD2. PMID 10479480.
- H+ + NADPH + (2E)-Heneicosenoyl Coenzyme A -> NADP+ + Heneicosanoyl Coenzyme A in the cytoplasm. Very-Long-Chain Enoyl Coenzyme A Reductase (EC 1.3.1.93), encoded by TECR or TECRL. PMID 10479480.
- ATP + CoA + Heneicosanoic Acid <-> AMP + Diphosphate + Heneicosanoyl Coenzyme A in the cytoplasm. Long-Chain-Fatty-Acid Coenzyme A Ligase (EC 6.2.1.3), encoded by ACSL4 or ACSBG1 or ACSL3 or ACSBG2 or SLC27A2 or ACSL1 or ACSL6 or ACSL5.
- H+ + Malonyl Coenzyme A + Heneicosanoyl Coenzyme A -> CO2 + CoA + 3-Oxotricosanoyl Coenzyme A in the cytoplasm. Very-Long-Chain 3-Oxoacyl Coenzyme A Synthase (EC 2.3.1.199), encoded by ELOVL5 or ELOVL1 or ELOVL4 or ELOVL3 or ELOVL7 or ELOVL6 or ELOVL2. PMID 10479480.
- H+ + NADPH + 3-Oxotricosanoyl Coenzyme A -> NADP+ + 3-Hydroxytricosanoyl Coenzyme A in the cytoplasm. Very-Long-Chain 3-Oxoacyl Coenzyme A Reductase (EC 1.1.1.330), encoded by HSD17B12. PMID 10479480.
- 3-Hydroxytricosanoyl Coenzyme A -> H2O + (2E)-Tricosenoyl Coenzyme A in the cytoplasm. Very-Long-Chain (3R)-3-Hydroxyacyl Coenzyme A Dehydratase (EC 4.2.1.134), encoded by HACD3 or HIGD2A or HACD1 or HACD4 or HACD2. PMID 10479480.
- H+ + NADPH + (2E)-Tricosenoyl Coenzyme A -> NADP+ + Tricosanoyl Coenzyme A in the cytoplasm. Very-Long-Chain Enoyl Coenzyme A Reductase (EC 1.3.1.93), encoded by TECR. PMID 10479480.
- ATP + CoA + Tricosanoic Acid <-> AMP + Diphosphate + Tricosanoyl Coenzyme A in the cytoplasm. Long-Chain-Fatty-Acid Coenzyme A Ligase (EC 6.2.1.3), encoded by ACSL4 or ACSBG1 or ACSL3 or ACSBG2 or SLC27A2 or ACSL1 or ACSL6 or ACSL5.
- ATP + CoA + 11Z,14Z,17Z-Eicosatrienoic Acid <-> AMP + Diphosphate + 11Z,14Z,17Z-Eicosatrienoyl Coenzyme A in the cytoplasm. Long-Chain-Fatty-Acid Coenzyme A Ligase (EC 6.2.1.3), encoded by ACSL4 or ACSBG1 or ACSL3 or ACSBG2 or SLC27A2 or ACSL1 or ACSL6 or ACSL5.
- H+ + Malonyl Coenzyme A + 11Z,14Z,17Z-Eicosatrienoyl Coenzyme A -> CO2 + CoA + 3-Oxo-Docosa-13,16,19-All-Cis-Trienoyl Coenzyme A in the cytoplasm. Very-Long-Chain 3-Oxoacyl Coenzyme A Synthase (EC 2.3.1.199), encoded by ELOVL5 or ELOVL1 or ELOVL4 or ELOVL3 or ELOVL7 or ELOVL6 or ELOVL2. PMID 10970790, 10970790.
- H+ + NADPH + 3-Oxo-Docosa-13,16,19-All-Cis-Trienoyl Coenzyme A -> NADP+ + 3(S)-Hydroxy-Docosa-13,16,19-All-Cis-Trienoyl Coenzyme A in the cytoplasm. Very-Long-Chain 3-Oxoacyl Coenzyme A Reductase (EC 1.1.1.330), encoded by HSD17B12. PMID 10970790, 10970790.
- 3(S)-Hydroxy-Docosa-13,16,19-All-Cis-Trienoyl Coenzyme A -> H2O + Trans,Cis,Cis,Cis-2,13,16,19-Docosatetraenoyl Coenzyme A in the cytoplasm. Very-Long-Chain (3R)-3-Hydroxyacyl Coenzyme A Dehydratase (EC 4.2.1.134), encoded by HACD3 or HIGD2A or HACD1 or HACD4 or HACD2. PMID 10970790, 10970790.
- H+ + NADPH + Trans,Cis,Cis,Cis-2,13,16,19-Docosatetraenoyl Coenzyme A -> NADP+ + 13Z,16Z,19Z-Docosatrienoyl Coenzyme A in the cytoplasm. Very-Long-Chain Enoyl Coenzyme A Reductase (EC 1.3.1.93), encoded by TECR or TECRL. PMID 10970790, 10970790.
- ATP + CoA + 13Z,16Z,19Z-Docosatrienoic Acid <-> AMP + Diphosphate + 13Z,16Z,19Z-Docosatrienoyl Coenzyme A in the cytoplasm. Long-Chain-Fatty-Acid Coenzyme A Ligase (EC 6.2.1.3), encoded by ACSL4 or ACSBG1 or ACSL3 or ACSBG2 or SLC27A2 or ACSL1 or ACSL6 or ACSL5.
- ATP + CoA + 10Z,13Z,16Z,19Z-Docosatetraenoic Acid <-> AMP + Diphosphate + 10Z,13Z,16Z,19Z-Docosatetraenoyl Coenzyme A in the cytoplasm. Long-Chain-Fatty-Acid Coenzyme A Ligase (EC 6.2.1.3), encoded by ACSL4 or ACSBG1 or ACSL3 or ACSBG2 or SLC27A2 or ACSL1 or ACSL6 or ACSL5.
- ATP + CoA + 12Z,15Z,18Z,21Z-Tetracosatetraenoic Acid <-> AMP + Diphosphate + 12Z,15Z,18Z,21Z-Tetracosatetraenoyl Coenzyme A in the cytoplasm. Long-Chain-Fatty-Acid Coenzyme A Ligase (EC 6.2.1.3), encoded by ACSL4 or ACSBG1 or ACSL3 or ACSBG2 or SLC27A2 or ACSL1 or ACSL6 or ACSL5.
- ATP + CoA + 11Z,14Z-Eicosadienoic Acid <-> AMP + Diphosphate + (11Z,14Z)-Icosadienoyl Coenzyme A in the cytoplasm. Long-Chain-Fatty-Acid Coenzyme A Ligase (EC 6.2.1.3), encoded by ACSL4 or ACSBG1 or ACSL3 or ACSBG2 or SLC27A2 or ACSL1 or ACSL6 or ACSL5.
- H+ + Malonyl Coenzyme A + (11Z,14Z)-Icosadienoyl Coenzyme A -> CO2 + CoA + 3-Oxodocasa-Cis,Cis-13,16-Dienoyl Coenzyme A in the cytoplasm. Very-Long-Chain 3-Oxoacyl Coenzyme A Synthase (EC 2.3.1.199), encoded by ELOVL5 or ELOVL1 or ELOVL4 or ELOVL3 or ELOVL7 or ELOVL6 or ELOVL2. PMID 10970790, 10970790.
- H+ + NADPH + 3-Oxodocasa-Cis,Cis-13,16-Dienoyl Coenzyme A -> NADP+ + (3S)-Hydroxy-Docasa-Cis,Cis-13,16-Dienoyl Coenzyme A in the cytoplasm. Very-Long-Chain 3-Oxoacyl Coenzyme A Reductase (EC 1.1.1.330), encoded by HSD17B12. PMID 10970790, 10970790.
- (3S)-Hydroxy-Docasa-Cis,Cis-13,16-Dienoyl Coenzyme A -> H2O + Trans,Cis,Cis-2,13,16-Docasatrienoyl Coenzyme A in the cytoplasm. Very-Long-Chain (3R)-3-Hydroxyacyl Coenzyme A Dehydratase (EC 4.2.1.134), encoded by HACD3 or HIGD2A or HACD1 or HACD4 or HACD2. PMID 10970790, 10970790.
- H+ + NADPH + Trans,Cis,Cis-2,13,16-Docasatrienoyl Coenzyme A -> NADP+ + 13Z,16Z-Docosadienoyl Coenzyme A in the cytoplasm. Very-Long-Chain Enoyl Coenzyme A Reductase (EC 1.3.1.93), encoded by TECR or TECRL. PMID 10970790, 10970790.
- ATP + CoA + 13Z,16Z-Docosadienoic Acid <-> AMP + Diphosphate + 13Z,16Z-Docosadienoyl Coenzyme A in the cytoplasm. Long-Chain-Fatty-Acid Coenzyme A Ligase (EC 6.2.1.3), encoded by ACSL4 or ACSBG1 or ACSL3 or ACSBG2 or SLC27A2 or ACSL1 or ACSL6 or ACSL5.
- ATP + CoA + 10Z,13Z,16Z-Docosatriynoic Acid <-> AMP + Diphosphate + 10Z,13Z,16Z-Docosatrienoyl Coenzyme A in the cytoplasm. Long-Chain-Fatty-Acid Coenzyme A Ligase (EC 6.2.1.3), encoded by ACSL4 or ACSBG1 or ACSL3 or ACSBG2 or SLC27A2 or ACSL1 or ACSL6 or ACSL5.
- H+ + Heptadecanoyl Coenzyme A + Malonyl Coenzyme A -> CO2 + CoA + 3-Oxononadecanoyl Coenzyme A in the cytoplasm. Very-Long-Chain 3-Oxoacyl Coenzyme A Synthase (EC 2.3.1.199), encoded by ELOVL5 or ELOVL1 or ELOVL4 or ELOVL3 or ELOVL7 or ELOVL6 or ELOVL2. PMID 10479480.
- H+ + NADPH + 3-Oxononadecanoyl Coenzyme A -> NADP+ + 3-Hydroxynonadecanoyl Coenzyme A in the cytoplasm. Very-Long-Chain 3-Oxoacyl Coenzyme A Reductase (EC 1.1.1.330), encoded by HSD17B12. PMID 10479480.
- 3-Hydroxynonadecanoyl Coenzyme A -> H2O + (2E)-Nonadecenoyl Coenzyme A in the cytoplasm. Very-Long-Chain (3R)-3-Hydroxyacyl Coenzyme A Dehydratase (EC 4.2.1.134), encoded by HACD3 or HIGD2A or HACD1 or HACD4 or HACD2. PMID 10479480.
- H+ + NADPH + (2E)-Nonadecenoyl Coenzyme A -> NADP+ + Nonadecanoyl Coenzyme A in the cytoplasm. Very-Long-Chain Enoyl Coenzyme A Reductase (EC 1.3.1.93), encoded by TECR or TECRL. PMID 10479480.
- Oxygen + H+ + NADPH + Heptadecanoyl Coenzyme A -> 2 H2O + NADP+ + 10Z-Heptadecenoyl Coenzyme A in the cytoplasm. Stearoyl Coenzyme A 9-Desaturase (EC 1.14.19.1), encoded by SCD or SCD5.
- Oxygen + H+ + NADPH + Heptadecanoyl Coenzyme A -> 2 H2O + NADP+ + 9Z-Heptadecenoyl Coenzyme A in the cytoplasm. Stearoyl Coenzyme A 9-Desaturase (EC 1.14.19.1), encoded by SCD or SCD5.
- Oxygen + H+ + NADPH + Linoleic Coenzyme A -> 2 H2O + NADP+ + Gamma-Linolenoyl Coenzyme A in the cytoplasm. Linoleoyl Coenzyme A, Ferrocytochrome B5:Oxygen Oxidoreductase (6, 7 Cis-Dehydrogenating) (EC 1.14.19.3), encoded by FADS2 or FADS1 or FADS3. KEGG R03814.
- H+ + NADPH + 3-Oxo-Dihomo-Gama-Linolenoyl Coenzyme A -> NADP+ + 3(S)-Hydroxy-Dihomo-Gama-Linolenoyl Coenzyme A in the cytoplasm. HMR 2374 (EC 2.3.1.85), no gene assigned.
- 3(S)-Hydroxy-Dihomo-Gama-Linolenoyl Coenzyme A -> H2O + Trans-2-Cis,Cis,Cis-8,11,14-Eicosatetraenoyl Coenzyme A in the cytoplasm. HMR 2376 (EC 2.3.1.85), no gene assigned.
- H+ + NADPH + 2E,7Z,10Z,13Z,16Z-Docosapentaenoyl Coenzyme A -> NADP+ + Adrenoyl Coenzyme A in the cytoplasm. HMR 2391 (EC 2.3.1.85), no gene assigned.
- Oxygen + H+ + NADPH + Alpha-Linolenoyl Coenzyme A -> 2 H2O + NADP+ + Stearidonoyl Coenzyme A in the cytoplasm. HMR 2472 (EC 1.14.19.-), encoded by FADS2 or FADS1 or FADS3.
- H+ + Alpha-Linolenoyl Coenzyme A + Malonyl Coenzyme A -> CO2 + CoA + 3-Oxoeicosa-Cis,Cis,Cis-11,14,17-Trienoyl Coenzyme A in the cytoplasm. Very-Long-Chain 3-Oxoacyl Coenzyme A Synthase (EC 2.3.1.199), encoded by ELOVL5 or ELOVL1 or ELOVL4 or ELOVL3 or ELOVL7 or ELOVL6 or ELOVL2. PMID 10970790, 10970790.
- H+ + NADPH + 3-Oxoeicosa-Cis,Cis,Cis-11,14,17-Trienoyl Coenzyme A -> NADP+ + (3S)-Hydroxy-Eicosa-Cis,Cis,Cis-11,14,17-Trienoyl Coenzyme A in the cytoplasm. Very-Long-Chain 3-Oxoacyl Coenzyme A Reductase (EC 1.1.1.330), encoded by HSD17B12. PMID 10970790, 10970790.
- (3S)-Hydroxy-Eicosa-Cis,Cis,Cis-11,14,17-Trienoyl Coenzyme A -> H2O + Trans,Cis,Cis,Cis-2,11,14,17-Eicosatetraenoyl Coenzyme A in the cytoplasm. Very-Long-Chain (3R)-3-Hydroxyacyl Coenzyme A Dehydratase (EC 4.2.1.134), encoded by HACD3 or HIGD2A or HACD1 or HACD4 or HACD2. PMID 10970790, 10970790.
- H+ + NADPH + Trans,Cis,Cis,Cis-2,11,14,17-Eicosatetraenoyl Coenzyme A -> NADP+ + 11Z,14Z,17Z-Eicosatrienoyl Coenzyme A in the cytoplasm. Very-Long-Chain Enoyl Coenzyme A Reductase (EC 1.3.1.93), encoded by TECR or TECRL. PMID 10970790, 10970790.
- H2O + 15R-Hydroxy-5Z,8Z,11Z,13E,17Z-Eicosapentaenoic Acid <-> 2 H+ + 15(S)-Hydroperoxy-Epe in the endoplasmic_reticulum. HMR 2571 (EC 1.14.19.1), no gene assigned.
- 2 Oxygen + H+ + NADPH + Timnodonic Acid C20:5, N-3 -> H2O + NADP+ + Prostaglandin H3 in the cytoplasm. Prostaglandin-Endoperoxide Synthase (EC 1.14.99.1), encoded by PTGS2 or PTGS1 or TBCB.
- H+ + 2 Oxygen + NADPH + Timnodonic Acid C20:5, N-3 -> H2O + NADP+ + Prostaglandin H3 in the nucleus. Prostaglandin-Endoperoxide Synthase (EC 1.14.99.1), encoded by PTGS2 or PTGS1 or TBCB.
- ATP + CoA + Dodecanoic Acid <-> AMP + Diphosphate + Lauroyl Coenzyme A in the endoplasmic_reticulum. Long-Chain-Fatty-Acid Coenzyme A Ligase (EC 6.2.1.3), encoded by ACSL4 or ACSBG1 or ACSL3 or ACSBG2 or SLC27A2 or ACSL1 or ACSL6 or ACSL5.
- ATP + CoA + Tridecanoic Acid <-> AMP + Diphosphate + Tridecanoyl Coenzyme A in the endoplasmic_reticulum. Long-Chain-Fatty-Acid Coenzyme A Ligase (EC 6.2.1.3), encoded by ACSL4 or ACSBG1 or ACSL3 or ACSBG2 or SLC27A2 or ACSL1 or ACSL6 or ACSL5.
- ATP + CoA + Tetradecanoic Acid <-> AMP + Diphosphate + Myristoyl Coenzyme A in the endoplasmic_reticulum. Long-Chain-Fatty-Acid Coenzyme A Ligase (EC 6.2.1.3), encoded by ACSL4 or ACSBG1 or ACSL3 or ACSBG2 or SLC27A2 or ACSL1 or ACSL6 or ACSL5.
- ATP + CoA + 5Z-Tetradecenoic Acid <-> AMP + Diphosphate + 5Z-Tetradecenoyl Coenzyme A in the endoplasmic_reticulum. Long-Chain-Fatty-Acid Coenzyme A Ligase (EC 6.2.1.3), encoded by ACSL4 or ACSBG1 or ACSL3 or ACSBG2 or SLC27A2 or ACSL1 or ACSL6 or ACSL5.
- ATP + CoA + 9E-Tetradecenoic Acid (N-C14:1) <-> AMP + Diphosphate + 9E-Tetradecenoyl Coenzyme A in the endoplasmic_reticulum. Long-Chain-Fatty-Acid Coenzyme A Ligase (EC 6.2.1.3), encoded by ACSL4 or ACSBG1 or ACSL3 or ACSBG2 or SLC27A2 or ACSL1 or ACSL6 or ACSL5.
- ATP + CoA + 7Z-Tetradecenoic Acid <-> AMP + Diphosphate + Cis-Myrist-7-Enoyl Coenzyme A in the endoplasmic_reticulum. Long-Chain-Fatty-Acid Coenzyme A Ligase (EC 6.2.1.3), encoded by ACSL4 or ACSBG1 or ACSL3 or ACSBG2 or SLC27A2 or ACSL1 or ACSL6 or ACSL5.
- ATP + CoA + Pentadecanoic Acid <-> AMP + Diphosphate + Pentadecanoyl Coenzyme A in the endoplasmic_reticulum. Long-Chain-Fatty-Acid Coenzyme A Ligase (EC 6.2.1.3), encoded by ACSL4 or ACSBG1 or ACSL3 or ACSBG2 or SLC27A2 or ACSL1 or ACSL6 or ACSL5.
- ATP + CoA + 7Z-Hexadecenoic Acid <-> AMP + Diphosphate + 7Z-Hexadecenoyl Coenzyme A in the endoplasmic_reticulum. Long-Chain-Fatty-Acid Coenzyme A Ligase (EC 6.2.1.3), encoded by ACSL4 or ACSBG1 or ACSL3 or ACSBG2 or SLC27A2 or ACSL1 or ACSL6 or ACSL5.
- ATP + CoA + Margaric Acid <-> AMP + Diphosphate + Heptadecanoyl Coenzyme A in the endoplasmic_reticulum. Long-Chain-Fatty-Acid Coenzyme A Ligase (EC 6.2.1.3), encoded by ACSL4 or ACSBG1 or ACSL3 or ACSBG2 or SLC27A2 or ACSL1 or ACSL6 or ACSL5.
- ATP + CoA + 10Z-Heptadecenoic Acid <-> AMP + Diphosphate + 10Z-Heptadecenoyl Coenzyme A in the endoplasmic_reticulum. Long-Chain-Fatty-Acid Coenzyme A Ligase (EC 6.2.1.3), encoded by ACSL4 or ACSBG1 or ACSL3 or ACSBG2 or SLC27A2 or ACSL1 or ACSL6 or ACSL5.
- ATP + CoA + 9Z-Heptadecenoic Acid <-> AMP + Diphosphate + 9Z-Heptadecenoyl Coenzyme A in the endoplasmic_reticulum. Long-Chain-Fatty-Acid Coenzyme A Ligase (EC 6.2.1.3), encoded by ACSL4 or ACSBG1 or ACSL3 or ACSBG2 or SLC27A2 or ACSL1 or ACSL6 or ACSL5.
- ATP + CoA + (9E)-Octadecenoic Acid <-> AMP + Diphosphate + 9E-Octadecenoic Acid in the endoplasmic_reticulum. Long-Chain-Fatty-Acid Coenzyme A Ligase (EC 6.2.1.3), encoded by ACSL4 or ACSBG1 or ACSL3 or ACSBG2 or SLC27A2 or ACSL1 or ACSL6 or ACSL5.
- ATP + CoA + 13Z-Octadecenoic Acid <-> AMP + Diphosphate + 13Z-Octadecenoyl Coenzyme A in the endoplasmic_reticulum. Long-Chain-Fatty-Acid Coenzyme A Ligase (EC 6.2.1.3), encoded by ACSL4 or ACSBG1 or ACSL3 or ACSBG2 or SLC27A2 or ACSL1 or ACSL6 or ACSL5.
- ATP + CoA + Vaccenic Acid <-> AMP + Diphosphate + 11Z-Octadecenoyl Coenzyme A in the endoplasmic_reticulum. Long-Chain-Fatty-Acid Coenzyme A Ligase (EC 6.2.1.3), encoded by ACSL4 or ACSBG1 or ACSL3 or ACSBG2 or SLC27A2 or ACSL1 or ACSL6 or ACSL5.
- ATP + CoA + Linoelaidic Acid (All Trans C18:2) <-> AMP + Diphosphate + (6Z,9Z)-Octadecadienoyl Coenzyme A in the endoplasmic_reticulum. Long-Chain-Fatty-Acid Coenzyme A Ligase (EC 6.2.1.3), encoded by ACSL4 or ACSBG1 or ACSL3 or ACSBG2 or SLC27A2 or ACSL1 or ACSL6 or ACSL5.
- ATP + CoA + Nonadecanoic Acid <-> AMP + Diphosphate + Nonadecanoyl Coenzyme A in the endoplasmic_reticulum. Long-Chain-Fatty-Acid Coenzyme A Ligase (EC 6.2.1.3), encoded by ACSL4 or ACSBG1 or ACSL3 or ACSBG2 or SLC27A2 or ACSL1 or ACSL6 or ACSL5.
- ATP + CoA + Arachidic Acid <-> AMP + Diphosphate + Arachidoyl Coenzyme A in the endoplasmic_reticulum. Long-Chain-Fatty-Acid Coenzyme A Ligase (EC 6.2.1.3), encoded by ACSL4 or ACSBG1 or ACSL3 or ACSBG2 or SLC27A2 or ACSL1 or ACSL6 or ACSL5.
- ATP + CoA + 13Z-Eicosenoic Acid <-> AMP + Diphosphate + 13Z-Eicosenoyl Coenzyme A in the endoplasmic_reticulum. Long-Chain-Fatty-Acid Coenzyme A Ligase (EC 6.2.1.3), encoded by ACSL4 or ACSBG1 or ACSL3 or ACSBG2 or SLC27A2 or ACSL1 or ACSL6 or ACSL5.
- ATP + CoA + 9Z-Eicosenoic Acid <-> AMP + Diphosphate + 9Z-Eicosenoyl Coenzyme A in the endoplasmic_reticulum. Long-Chain-Fatty-Acid Coenzyme A Ligase (EC 6.2.1.3), encoded by ACSL4 or ACSBG1 or ACSL3 or ACSBG2 or SLC27A2 or ACSL1 or ACSL6 or ACSL5.
- ATP + CoA + 8Z,11Z-Eicosadienoic Acid <-> AMP + Diphosphate + 8Z,11Z-Eicosadienoyl Coenzyme A in the endoplasmic_reticulum. Long-Chain-Fatty-Acid Coenzyme A Ligase (EC 6.2.1.3), encoded by ACSL4 or ACSBG1 or ACSL3 or ACSBG2 or SLC27A2 or ACSL1 or ACSL6 or ACSL5.
- ATP + CoA + 5Z,8Z,11Z-Eicosatrienoic Acid <-> AMP + H+ + Diphosphate + 5Z,8Z,11Z-Eicosatrienoyl Coenzyme A in the endoplasmic_reticulum. Long-Chain-Fatty-Acid Coenzyme A Ligase (EC 6.2.1.3), encoded by ACSL4 or ACSBG1 or ACSL3 or ACSBG2 or SLC27A2 or ACSL1 or ACSL6 or ACSL5.
- ATP + CoA + Heneicosanoic Acid <-> AMP + Diphosphate + Heneicosanoyl Coenzyme A in the endoplasmic_reticulum. Long-Chain-Fatty-Acid Coenzyme A Ligase (EC 6.2.1.3), encoded by ACSL4 or ACSBG1 or ACSL3 or ACSBG2 or SLC27A2 or ACSL1 or ACSL6 or ACSL5.
- ATP + CoA + Docosanoic Acid <-> AMP + Diphosphate + Docosanoyl Coenzyme A in the endoplasmic_reticulum. Long-Chain-Fatty-Acid Coenzyme A Ligase (EC 6.2.1.3), encoded by ACSL4 or ACSBG1 or ACSL3 or ACSBG2 or SLC27A2 or ACSL1 or ACSL6 or ACSL5.
- ATP + CoA + 11Z-Docosenoic Acid <-> AMP + Diphosphate + 11Z-Docosenoyl Coenzyme A in the endoplasmic_reticulum. Long-Chain-Fatty-Acid Coenzyme A Ligase (EC 6.2.1.3), encoded by ACSL4 or ACSBG1 or ACSL3 or ACSBG2 or SLC27A2 or ACSL1 or ACSL6 or ACSL5.
- ATP + CoA + Tricosanoic Acid <-> AMP + Diphosphate + Tricosanoyl Coenzyme A in the endoplasmic_reticulum. Long-Chain-Fatty-Acid Coenzyme A Ligase (EC 6.2.1.3), encoded by ACSL4 or ACSBG1 or ACSL3 or ACSBG2 or SLC27A2 or ACSL1 or ACSL6 or ACSL5.
- ATP + CoA + Lignocerate <-> AMP + Diphosphate + Tetracosanoyl Coenzyme A in the endoplasmic_reticulum. Long-Chain-Fatty-Acid Coenzyme A Ligase (EC 6.2.1.3), encoded by ACSL4 or ACSBG1 or ACSL3 or ACSBG2 or SLC27A2 or ACSL1 or ACSL6 or ACSL5.
- ATP + CoA + Cerotic Acid <-> AMP + Diphosphate + Hexacosanoyl Coenzyme A in the endoplasmic_reticulum. Long-Chain-Fatty-Acid Coenzyme A Ligase (EC 6.2.1.3), encoded by ACSL4 or ACSBG1 or ACSL3 or ACSBG2 or SLC27A2 or ACSL1 or ACSL6 or ACSL5.
- ATP + CoA + 17Z-Hexacosenoic Acid <-> AMP + Diphosphate + 17Z-Hexacosenoyl Coenzyme A in the endoplasmic_reticulum. Long-Chain-Fatty-Acid Coenzyme A Ligase (EC 6.2.1.3), encoded by ACSL4 or ACSBG1 or ACSL3 or ACSBG2 or SLC27A2 or ACSL1 or ACSL6 or ACSL5.
- ATP + CoA + Stearidonic Acid C18:4, N-3 <-> AMP + Diphosphate + Stearidonoyl Coenzyme A in the endoplasmic_reticulum. Long-Chain-Fatty-Acid Coenzyme A Ligase (EC 6.2.1.3), encoded by ACSL4 or ACSBG1 or ACSL3 or ACSBG2 or SLC27A2 or ACSL1 or ACSL6 or ACSL5.
- ATP + CoA + Omega-3-Arachidonic Acid <-> AMP + Diphosphate + (8Z,11Z,14Z,17Z)-Eicosatetraenoyl Coenzyme A in the endoplasmic_reticulum. Long-Chain-Fatty-Acid Coenzyme A Ligase (EC 6.2.1.3), encoded by ACSL4 or ACSBG1 or ACSL3 or ACSBG2 or SLC27A2 or ACSL1 or ACSL6 or ACSL5.
- ATP + CoA + Docosapentaenoic Acid <-> AMP + Diphosphate + Docosa-7,10,13,16,19-All-Cis-Pentaenoyl Coenzyme A in the endoplasmic_reticulum. Long-Chain-Fatty-Acid Coenzyme A Ligase (EC 6.2.1.3), encoded by ACSL4 or ACSBG1 or ACSL3 or ACSBG2 or SLC27A2 or ACSL1 or ACSL6 or ACSL5.
- ATP + CoA + 9Z,12Z,15Z,18Z,21Z-Tetracosapentaenoic Acid <-> AMP + Diphosphate + (9Z,12Z,15Z,18Z,21Z)-Tetracosapentaenoyl Coenzyme A in the endoplasmic_reticulum. Long-Chain-Fatty-Acid Coenzyme A Ligase (EC 6.2.1.3), encoded by ACSL4 or ACSBG1 or ACSL3 or ACSBG2 or SLC27A2 or ACSL1 or ACSL6 or ACSL5.
- ATP + CoA + Cervonic Acid, C22:6 N-3 <-> AMP + Diphosphate + Cervonyl Coenzyme A in the endoplasmic_reticulum. Long-Chain-Fatty-Acid Coenzyme A Ligase (EC 6.2.1.3), encoded by ACSL4 or ACSBG1 or ACSL3 or ACSBG2 or SLC27A2 or ACSL1 or ACSL6 or ACSL5.
- ATP + CoA + 11Z,14Z,17Z-Eicosatrienoic Acid <-> AMP + Diphosphate + 11Z,14Z,17Z-Eicosatrienoyl Coenzyme A in the endoplasmic_reticulum. Long-Chain-Fatty-Acid Coenzyme A Ligase (EC 6.2.1.3), encoded by ACSL4 or ACSBG1 or ACSL3 or ACSBG2 or SLC27A2 or ACSL1 or ACSL6 or ACSL5.
- ATP + CoA + 13Z,16Z,19Z-Docosatrienoic Acid <-> AMP + Diphosphate + 13Z,16Z,19Z-Docosatrienoyl Coenzyme A in the endoplasmic_reticulum. Long-Chain-Fatty-Acid Coenzyme A Ligase (EC 6.2.1.3), encoded by ACSL4 or ACSBG1 or ACSL3 or ACSBG2 or SLC27A2 or ACSL1 or ACSL6 or ACSL5.
- ATP + CoA + Dihomo-Gamma-Linolenate <-> AMP + Diphosphate + Dihomo-Gamma-Linolenyl Coenzyme A in the endoplasmic_reticulum. Long-Chain-Fatty-Acid Coenzyme A Ligase (EC 6.2.1.3), encoded by ACSL4 or ACSBG1 or ACSL3 or ACSBG2 or SLC27A2 or ACSL1 or ACSL6 or ACSL5.
- ATP + CoA + Adrenic Acid <-> AMP + Diphosphate + Adrenoyl Coenzyme A in the endoplasmic_reticulum. Long-Chain-Fatty-Acid Coenzyme A Ligase (EC 6.2.1.3), encoded by ACSL4 or ACSBG1 or ACSL3 or ACSBG2 or SLC27A2 or ACSL1 or ACSL6 or ACSL5.
- ATP + CoA + 9Z,12Z,15Z,18Z-Tetracosatetraenoic Acid <-> AMP + Diphosphate + (9Z,12Z,15Z,18Z)-Tetracosatetraenoyl Coenzyme A in the endoplasmic_reticulum. Long-Chain-Fatty-Acid Coenzyme A Ligase (EC 6.2.1.3), encoded by ACSL4 or ACSBG1 or ACSL3 or ACSBG2 or SLC27A2 or ACSL1 or ACSL6 or ACSL5.
- ATP + CoA + (4Z,7Z,10Z,13Z,16Z)-Docosa-4,7,10,13,16-Pentaenoic Acid <-> AMP + Diphosphate + (4Z,7Z,10Z,13Z,16Z)-Docosapentaenoyl Coenzyme A in the endoplasmic_reticulum. Long-Chain-Fatty-Acid Coenzyme A Ligase (EC 6.2.1.3), encoded by ACSL4 or ACSBG1 or ACSL3 or ACSBG2 or SLC27A2 or ACSL1 or ACSL6 or ACSL5.
- ATP + CoA + 11Z,14Z-Eicosadienoic Acid <-> AMP + Diphosphate + (11Z,14Z)-Icosadienoyl Coenzyme A in the endoplasmic_reticulum. Long-Chain-Fatty-Acid Coenzyme A Ligase (EC 6.2.1.3), encoded by ACSL4 or ACSBG1 or ACSL3 or ACSBG2 or SLC27A2 or ACSL1 or ACSL6 or ACSL5.
- ATP + CoA + 13Z,16Z-Docosadienoic Acid <-> AMP + Diphosphate + 13Z,16Z-Docosadienoyl Coenzyme A in the endoplasmic_reticulum. Long-Chain-Fatty-Acid Coenzyme A Ligase (EC 6.2.1.3), encoded by ACSL4 or ACSBG1 or ACSL3 or ACSBG2 or SLC27A2 or ACSL1 or ACSL6 or ACSL5.
- H+ + NADPH + 2-Trans-Cis,Cis,Cis,Cis-4,8,11,14-Eicosapentaenoyl Coenzyme A -> NADP+ + Trans-3-Cis-8,11,14-Eicosatetraenoyl Coenzyme A in the mitochondrion. 2, 4-Dienoyl Coenzyme A Reductase (NADPH) (EC 1.3.1.34), encoded by DECR1 or DECR2. PMID 10407780, 7775433.
- Trans-3-Cis-8,11,14-Eicosatetraenoyl Coenzyme A -> Trans-2-Cis,Cis,Cis-8,11,14-Eicosatetraenoyl Coenzyme A in the mitochondrion. Dodecenoyl Coenzyme A Isomerase (EC 5.3.3.8, 5.3.3.-), encoded by ECH1 or ECI1 or ECI2. PMID 10407780, 7775433.
- H2O + Trans-2-Cis,Cis,Cis-8,11,14-Eicosatetraenoyl Coenzyme A -> 3(S)-Hydroxy-Dihomo-Gama-Linolenoyl Coenzyme A in the mitochondrion. Enoyl Coenzyme A Hydratase (EC 4.2.1.17), encoded by HADHA or ECHS1. PMID 7775433, 10407780, 10970790, 10970790.
- NAD+ + 3(S)-Hydroxy-Dihomo-Gama-Linolenoyl Coenzyme A -> H+ + NADH + 3-Oxo-Dihomo-Gama-Linolenoyl Coenzyme A in the mitochondrion. 3-Hydroxyacyl Coenzyme A Dehydrogenase (EC 1.1.1.35, 1.1.1.211), encoded by HSD17B10 or HADHA or HADH. PMID 7775433, 10407780, 10970790, 10970790.
- CoA + 3-Oxo-Dihomo-Gama-Linolenoyl Coenzyme A -> Acetyl Coenzyme A + Gamma-Linolenoyl Coenzyme A in the mitochondrion. Acetyl Coenzyme A C-Acyltransferase (EC 2.3.1.16, 1.1.1.211), encoded by HADHA or HADHB or ACAA2. PMID 10407780, 7775433.
- Acetyl Coenzyme A + 4Z,7Z,10Z-Hexadecatrienoyl Coenzyme A <-> CoA + 3-Oxo-6Z,9Z,12Z-Octadecatrienoyl Coenzyme A in the mitochondrion. Acetyl Coenzyme A C-Acyltransferase (EC 2.3.1.16, 1.1.1.211), encoded by HADHA or HADHB or ACAA2. PMID 10407780, 7775433.
- NAD+ + 3(S)-Hydroxy-6Z,9Z,12Z-Octadecatrienoyl Coenzyme A <-> H+ + NADH + 3-Oxo-6Z,9Z,12Z-Octadecatrienoyl Coenzyme A in the mitochondrion. 3-Hydroxyacyl Coenzyme A Dehydrogenase (EC 1.1.1.35, 1.1.1.211), encoded by HSD17B10 or HADHA or HADH. PMID 10407780, 7775433.
- FAD + Gamma-Linolenoyl Coenzyme A -> FADH2 + 2E,6Z,9Z,12Z-Octadecatetraenoyl Coenzyme A in the mitochondrion. Medium-Chain Acyl Coenzyme A Dehydrogenase (EC 1.3.8.7, 1.3.8.8, 1.3.8.9, 1.3.99.-), encoded by ACADVL or ACADL or ACADM or ACAD9. PMID 10407780, 7775433.
- H2O + 2E,6Z,9Z,12Z-Octadecatetraenoyl Coenzyme A -> 3(S)-Hydroxy-6Z,9Z,12Z-Octadecatrienoyl Coenzyme A in the mitochondrion. Enoyl Coenzyme A Hydratase (EC 4.2.1.17), encoded by HADHA or ECHS1. PMID 10407780, 7775433.
- FAD + Dihomo-Gamma-Linolenyl Coenzyme A -> FADH2 + Trans-2-Cis,Cis,Cis-8,11,14-Eicosatetraenoyl Coenzyme A in the mitochondrion. Medium-Chain Acyl Coenzyme A Dehydrogenase (EC 1.3.8.7, 1.3.8.8, 1.3.8.9, 1.3.99.-), encoded by ACADVL or ACADL or ACADM or ACAD9.
- Oxygen + 4Z,7Z,10Z-Hexadecatrienoyl Coenzyme A -> Hydrogen Peroxide + 2E,4Z,7Z,10Z-Hexadecatetraenoyl Coenzyme A in the mitochondrion. Medium-Chain Acyl Coenzyme A Dehydrogenase (EC 1.3.8.7, 1.3.8.8, 1.3.8.9, 1.3.99.-), encoded by ACADVL or ACADL or ACADM or ACAD9. PMID 10407780, 7775433.
- H+ + NADPH + 2E,4Z,7Z,10Z-Hexadecatetraenoyl Coenzyme A <-> NADP+ + 3Z,7Z,10Z-Hexadecatrienoyl Coenzyme A in the mitochondrion. 2, 4-Dienoyl Coenzyme A Reductase (NADPH) (EC 1.3.1.34), encoded by DECR1 or DECR2. PMID 10407780, 7775433.
- ATP + CoA + Octadecanoate (N-C18:0) <-> AMP + Diphosphate + Stearoyl Coenzyme A (N-C18:0 Coenzyme A) in the endoplasmic_reticulum. Long-Chain-Fatty-Acid Coenzyme A Ligase (EC 6.2.1.3), encoded by ACSL4 or ACSBG1 or ACOT2 or ACSL3 or ACSBG2 or SLC27A2 or ACSL1 or ACSL6 or ACOT4 or ACSL5. PMID 8584017.